One subsystem of EMBL GEMs Bacillus megaterium NBRC 15308 ATCC 14581, a genome-scale metabolic model of Bacillus megaterium NBRC 15308 ATCC 14581: 3 reactions and 5 genes.
The model file names no subsystems; reactions are grouped by the subsystem or pathway that their identifiers have in BiGG, VMH, KEGG or MetaCyc, so a group may be only a fragment of its pathway.

- D-Fructose 1-phosphate ⇌ Dihydroxyacetone phosphate + D-Glyceraldehyde in the cytosol. D Fructose 1 phosphate D glyceraldehyde 3 phosphate lyase (EC 4.1.2.13), encoded by EQG57_RS26990.
- GTP + H+ + D-Mannose 1-phosphate → GDP-D-mannose + Diphosphate in the cytosol. Mannose 1 phosphate guanylyltransferase (EC 2.7.7.13), encoded by EQG57_RS23635.
- NAD+ + D-Sorbitol → D-Fructose + H+ + NADH in the cytosol. D sorbitol dehydrogenase  D fructose producing (EC 1.1.1.15), encoded by EQG57_RS16905 or EQG57_RS16910 or EQG57_RS18645.

Subsystem: Fructose and mannose metabolism